Pyruvate metabolism in Mycobacterium tuberculosis
Subsystem of Mycobacterium tuberculosis H37Rv.seed (wupeng1998/PEAR), a genome-scale metabolic model of Mycobacterium tuberculosis. It holds 9 reactions and 10 genes.
The model file names no subsystems; reactions are grouped by the subsystem or pathway that their identifiers have in BiGG, VMH, KEGG or MetaCyc, so a group may be only a fragment of its pathway.

- H2O + NAD + L-Lactaldehyde <-> NADH + 2 H+ + L-Lactate in the cytosol. (S)-lactaldehyde:NAD+ oxidoreductase (EC 1.2.1.-, 1.2.1.21, 1.2.1.22), encoded by YP_177953.1.
- 2 Cytochrome c3+ + L-Lactate <-> Pyruvate + 2 H+ + 2 Cytochrome c2+ in the cytosol. (S)-Lactate:ferricytochrome-c 2-oxidoreductase (EC 1.1.2.3), encoded by NP_216388.1.
- H2O + ATP + Pyruvate -> Phosphate + AMP + Phosphoenolpyruvate + 3 H+ in the cytosol. ATP:pyruvate,water phosphotransferase (EC 2.7.9.2), encoded by NP_216384.1 or NP_216563.1.
- ATP + Phosphate + Pyruvate -> PPi + AMP + Phosphoenolpyruvate + 2 H+ in the cytosol. ATP:pyruvate,phosphate phosphotransferase (EC 2.7.9.1), encoded by NP_215643.1.
- H2O + Acetylphosphate -> Phosphate + Acetate + H+ in the cytosol. Acetyl phosphate phosphohydrolase (EC 3.6.1.7), encoded by YP_177679.1.
- H2O + Acetyl-CoA + Glyoxalate -> CoA + H+ + L-Malate in the cytosol. acetyl-CoA:glyoxylate C-acetyltransferase (thioester-hydrolysing, carboxymethyl-forming) (EC 2.3.3.9, 4.1.3.2), encoded by NP_216353.1.
- FAD + H+ + L-Malate <-> Oxaloacetate + FADH2 in the cytosol. (S)-Malate:(acceptor) oxidoreductase (EC 1.1.5.4), encoded by NP_217368.1.
- NAD + L-Malate -> NADH + CO2 + Pyruvate in the cytosol. (S)-malate:NAD+ oxidoreductase (decarboxylating) (EC 1.1.1.38, 1.1.1.39), encoded by NP_216848.2.
- (R)-S-Lactoylglutathione <-> GSH + 2-Oxopropanal in the cytosol. (R)-S-Lactoylglutathione methylglyoxal-lyase (isomerizing) (EC 4.4.1.5), encoded by NP_217157.1.

Genes: NP_217368.1, NP_216384.1, NP_216563.1, NP_216388.1, YP_177953.1, NP_215643.1, NP_216848.2, YP_177679.1, NP_216353.1, NP_217157.1